A KEGG organism pathway
Organism: Halomonas sp. A020 (Prokaryotes > Bacteria > other Gammaproteobacteria > Halomonas)
Genes are placed on KEGG's reference pathway by orthology. The organism may not use every step.

Reaction sequence 1
Step 1: Betaine => N,N-Dimethylglycine. Betaine + NADH + H+ + Oxygen <=> N,N-Dimethylglycine + NAD+ + Formaldehyde + H2O (R13016, EC 1.14.13.251). Catalysed by glycine betaine monooxygenase A: gbcA (HaloA020_23370); glycine betaine monooxygenase B: gbcB (HaloA020_23380).
Step 2: N,N-Dimethylglycine => Sarcosine. N,N-Dimethylglycine + 2 Oxidized ferredoxin + H2O <=> Sarcosine + Formaldehyde + 2 Reduced ferredoxin + 2 H+ (R13028, EC 1.5.7.3). Catalysed by N,N-dimethylglycine/sarcosine dehydrogenase: dgcA (HaloA020_23290); N,N-dimethylglycine/sarcosine dehydrogenase ferredoxin subunit: dgcB (HaloA020_23300); N,N-dimethylglycine/sarcosine catabolism electron transfer flavoprotein subunit alpha: HaloA020_23310; N,N-dimethylglycine/sarcosine catabolism electron transfer flavoprotein subunit beta: HaloA020_23320.
Step 3: Sarcosine => Glycine. Sarcosine + H2O + Oxygen <=> Glycine + Formaldehyde + Hydrogen peroxide (R00610, EC 1.5.3.1). Catalysed by sarcosine oxidase, subunit alpha: soxA (HaloA020_23420); sarcosine oxidase, subunit beta: soxB (HaloA020_23400); sarcosine oxidase, subunit delta: soxD (HaloA020_23410); sarcosine oxidase, subunit gamma: soxG (HaloA020_23430). Alternatively: Sarcosine + Tetrahydrofolate + Oxygen <=> Glycine + 5,10-Methylenetetrahydrofolate + Hydrogen peroxide (R12967, EC 1.5.3.24). Catalysed by sarcosine oxidase, subunit alpha: soxA; sarcosine oxidase, subunit beta: soxB; sarcosine oxidase, subunit delta: soxD; sarcosine oxidase, subunit gamma: soxG. Alternatively: Sarcosine + 2 Oxidized ferredoxin + H2O <=> Glycine + Formaldehyde + 2 Reduced ferredoxin + 2 H+ (R13029, EC 1.5.7.3). Catalysed by N,N-dimethylglycine/sarcosine dehydrogenase: dgcA; N,N-dimethylglycine/sarcosine dehydrogenase ferredoxin subunit: dgcB; N,N-dimethylglycine/sarcosine catabolism electron transfer flavoprotein subunit alpha: HaloA020_23310; N,N-dimethylglycine/sarcosine catabolism electron transfer flavoprotein subunit beta: HaloA020_23320.
Step 4: Glycine <=> L-Serine. 5,10-Methylenetetrahydrofolate + Glycine + H2O <=> Tetrahydrofolate + L-Serine (R00945, EC 2.1.2.1). Catalysed by glycine hydroxymethyltransferase: glyA2_1 (HaloA020_23390), glyA2_2 (HaloA020_36430).
Step 5: L-Serine => Pyruvate. L-Serine <=> Pyruvate + Ammonia (R00220, EC 4.3.1.17, 4.3.1.19). Catalysed by L-serine dehydratase: sdaB_1 (HaloA020_02840), sdaB_2 (HaloA020_23450); threonine dehydratase: ilvA1 (HaloA020_12110).

Reaction sequence 2
Step 1: L-Aspartate => 4-Phospho-L-aspartate. ATP + L-Aspartate <=> ADP + 4-Phospho-L-aspartate (R00480, EC 2.7.2.4). Catalysed by aspartate kinase: HaloA020_19010.
Step 2: 4-Phospho-L-aspartate => L-Aspartate 4-semialdehyde. L-Aspartate 4-semialdehyde + Orthophosphate + NADP+ <=> 4-Phospho-L-aspartate + NADPH + H+ (R02291, EC 1.2.1.11). Catalysed by aspartate-semialdehyde dehydrogenase: asd-1 (HaloA020_27010).
Step 3: L-Aspartate 4-semialdehyde <=> L-Homoserine. L-Homoserine + NAD+ <=> L-Aspartate 4-semialdehyde + NADH + H+ (R01773, EC 1.1.1.3). Catalysed by homoserine dehydrogenase: HaloA020_15860. Alternatively: L-Homoserine + NADP+ <=> L-Aspartate 4-semialdehyde + NADPH + H+ (R01775, EC 1.1.1.3). Catalysed by homoserine dehydrogenase: HaloA020_15860.
Step 4: L-Homoserine => O-Phospho-L-homoserine. ATP + L-Homoserine <=> ADP + O-Phospho-L-homoserine (R01771, EC 2.7.1.39). Catalysed by homoserine kinase type II: thrB (HaloA020_05440).
Step 5: O-Phospho-L-homoserine => L-Threonine. O-Phospho-L-homoserine + H2O <=> L-Threonine + Orthophosphate (R01466, EC 4.2.3.1). Catalysed by threonine synthase: thrC (HaloA020_15870).

Reaction sequence 3
Step 1: L-Aspartate => 4-Phospho-L-aspartate. Reaction R00480 (HaloA020_19010), as in step 1 of reaction sequence 2.
Step 2: 4-Phospho-L-aspartate => L-Aspartate 4-semialdehyde. Reaction R02291 (asd-1), as in step 2 of reaction sequence 2.
Step 3: L-Aspartate 4-semialdehyde => L-2,4-Diaminobutanoate. L-Glutamate + L-Aspartate 4-semialdehyde <=> 2-Oxoglutarate + L-2,4-Diaminobutanoate (R06977, EC 2.6.1.76). Catalysed by diaminobutyrate-2-oxoglutarate transaminase: ectB (HaloA020_30380); L-2,4-diaminobutyrate transaminase: HaloA020_03450.
Step 4: L-2,4-Diaminobutanoate => N(gamma)-Acetyldiaminobutyrate. L-2,4-Diaminobutanoate + Acetyl-CoA <=> N(gamma)-Acetyldiaminobutyrate + CoA (R06978, EC 2.3.1.178). Catalysed by L-2,4-diaminobutyric acid acetyltransferase: ectA (HaloA020_30390).
Step 5: N(gamma)-Acetyldiaminobutyrate => Ectoine. N(gamma)-Acetyldiaminobutyrate <=> H2O + Ectoine (R06979, EC 4.2.1.108). Catalysed by L-ectoine synthase: ectC (HaloA020_30370).

Reaction sequence 4
Step 1: Ectoine => N(alpha)-Acetyl-L-2,4-diaminobutyrate. Ectoine + H2O <=> N(alpha)-Acetyl-L-2,4-diaminobutyrate (R09800, EC 3.5.4.44). Catalysed by ectoine hydrolase: HaloA020_03490.
Step 2: N(alpha)-Acetyl-L-2,4-diaminobutyrate => L-2,4-Diaminobutanoate. N(alpha)-Acetyl-L-2,4-diaminobutyrate + H2O <=> L-2,4-Diaminobutanoate + Acetate (R09801, EC 3.5.1.125). Catalysed by N2-acetyl-L-2,4-diaminobutanoate deacetylase: HaloA020_03480.
Step 3: L-2,4-Diaminobutanoate => L-Aspartate 4-semialdehyde. Reaction R06977 (ectB, HaloA020_03450), as in step 3 of reaction sequence 3.
Step 4: L-Aspartate 4-semialdehyde => L-Aspartate. L-Aspartate 4-semialdehyde + NAD+ + H2O <=> L-Aspartate + NADH + H+ (R09805, EC 1.2.1.-). Catalysed by aspartate-semialdehyde dehydrogenase: gabD_1 (HaloA020_03460).

Reaction sequence 5
Step 1: 3-Phospho-D-glycerate <=> 3-Phosphonooxypyruvate. 3-Phospho-D-glycerate + NAD+ <=> 3-Phosphonooxypyruvate + NADH + H+ (R01513, EC 1.1.1.95). Catalysed by D-3-phosphoglycerate dehydrogenase / 2-oxoglutarate reductase: HaloA020_08750, serA (HaloA020_09210).
Step 2: 3-Phosphonooxypyruvate <=> O-Phospho-L-serine. O-Phospho-L-serine + 2-Oxoglutarate <=> 3-Phosphonooxypyruvate + L-Glutamate (R04173, EC 2.6.1.52). Catalysed by phosphoserine aminotransferase: serC (HaloA020_31190).
Step 3: O-Phospho-L-serine => L-Serine. O-Phospho-L-serine + H2O <=> L-Serine + Orthophosphate (R00582, EC 3.1.3.3). Catalysed by phosphoserine phosphatase: HaloA020_34460.

Reaction sequence 6
Step 1: Choline => Betaine aldehyde. Choline + Acceptor <=> Betaine aldehyde + Reduced acceptor (R01025, EC 1.1.99.1). Catalysed by choline dehydrogenase: betA (HaloA020_31870).
Step 2: Betaine aldehyde => Betaine. Betaine aldehyde + NAD+ + H2O <=> Betaine + NADH + 2 H+ (R02565, EC 1.2.1.8). Catalysed by betaine-aldehyde dehydrogenase: HaloA020_06600, betB (HaloA020_31860). Alternatively: Betaine aldehyde + NADP+ + H2O <=> Betaine + NADPH + 2 H+ (R02566, EC 1.2.1.8). Catalysed by betaine-aldehyde dehydrogenase: HaloA020_06600, betB.

Reaction sequence 7
Step 1: Glycine + Lipoylprotein <=> [Protein]-S8-aminomethyldihydrolipoyllysine + CO2 (R03425, EC 1.4.4.2). Catalysed by glycine cleavage system P protein (glycine dehydrogenase): gcvP (HaloA020_30980).
Step 2: [Protein]-S8-aminomethyldihydrolipoyllysine + Tetrahydrofolate <=> Dihydrolipoylprotein + 5,10-Methylenetetrahydrofolate + Ammonia (R04125, EC 2.1.2.10). Catalysed by glycine cleavage system T protein (aminomethyltransferase): HaloA020_30950.
Step 3: Dihydrolipoylprotein => Lipoylprotein. Dihydrolipoylprotein + NAD+ <=> Lipoylprotein + NADH + H+ (R03815, EC 1.8.1.4). Catalysed by dihydrolipoyl dehydrogenase: lpdG (HaloA020_21960).
Step 4: From the substrate of step 2: Glycine + Tetrahydrofolate => Ammonia + 5,10-Methylenetetrahydrofolate. Glycine + Tetrahydrofolate + NAD+ <=> 5,10-Methylenetetrahydrofolate + Ammonia + CO2 + NADH + H+ (R01221, EC 1.4.1.27). Catalysed by glycine cleavage system P protein (glycine dehydrogenase): gcvP; dihydrolipoyl dehydrogenase: lpdG; glycine cleavage system T protein (aminomethyltransferase): HaloA020_30950; glycine cleavage system H protein: gcvH (HaloA020_30970).

Further reactions
Ectoine => 5-Hydroxyectoine. Ectoine + 2-Oxoglutarate + Oxygen <=> 5-Hydroxyectoine + Succinate + CO2 (R08050, EC 1.14.11.55). Catalysed by ectoine hydroxylase: ectD (HaloA020_05470).
5-Hydroxyectoine <=> (2S,3S)-2-Acetamido-3-hydroxy-4-aminobutyrate. 5-Hydroxyectoine + H2O <=> (2S,3S)-2-Acetamido-3-hydroxy-4-aminobutyrate (R13638, EC 3.5.4.44). Catalysed by ectoine hydrolase: HaloA020_03490.
(2S,3S)-2-Acetamido-3-hydroxy-4-aminobutyrate => 4-Amino-L-allothreonine. (2S,3S)-2-Acetamido-3-hydroxy-4-aminobutyrate + H2O <=> 4-Amino-L-allothreonine + Acetate (R13639, EC 3.5.1.125). Catalysed by N2-acetyl-L-2,4-diaminobutanoate deacetylase: HaloA020_03480.
L-Threonine <=> Glycine. L-Threonine <=> Glycine + Acetaldehyde (R00751, EC 4.1.2.48). Catalysed by threonine aldolase: ltaE_1 (HaloA020_00400), ltaE_2 (HaloA020_19960).
Glycine <=> Glyoxylate. Glycine + 2-Oxoglutarate <=> Glyoxylate + L-Glutamate (R00372, EC 2.6.1.44). Catalysed by alanine-glyoxylate transaminase / serine-glyoxylate transaminase / serine-pyruvate transaminase: HaloA020_04120.
Glycine <=> L-Allothreonine. L-Allothreonine <=> Glycine + Acetaldehyde (R06171, EC 4.1.2.48). Catalysed by threonine aldolase: ltaE_1, ltaE_2.
L-Threonine => 2-Oxobutanoate. L-Threonine <=> 2-Oxobutanoate + Ammonia (R00996, EC 4.3.1.19). Catalysed by threonine dehydratase: ilvA1.
L-Serine <=> Hydroxypyruvate. L-Serine + Pyruvate <=> Hydroxypyruvate + L-Alanine (R00585, EC 2.6.1.51). Catalysed by alanine-glyoxylate transaminase / serine-glyoxylate transaminase / serine-pyruvate transaminase: HaloA020_04120.
L-Serine <=> Glycine. L-Serine + Glyoxylate <=> Hydroxypyruvate + Glycine (R00588, EC 2.6.1.45). Catalysed by alanine-glyoxylate transaminase / serine-glyoxylate transaminase / serine-pyruvate transaminase: HaloA020_04120.
L-Serine <=> D-Serine (R00589, EC 5.1.1.10). Catalysed by amino-acid racemase: ygeA (HaloA020_18530).
L-Serine => Phosphatidylserine. CDP-diacylglycerol + L-Serine <=> CMP + Phosphatidylserine (R01800, EC 2.7.8.8). Catalysed by CDP-diacylglycerol---serine O-phosphatidyltransferase: pssA (HaloA020_05710).
L-Serine => L-Tryptophan. L-Serine + Indoleglycerol phosphate <=> L-Tryptophan + D-Glyceraldehyde 3-phosphate + H2O (R02722, EC 4.2.1.20). Catalysed by tryptophan synthase alpha chain: trpA_1 (HaloA020_00970), trpA_2 (HaloA020_27060); tryptophan synthase beta chain: trpB_1 (HaloA020_00980), trpB_2 (HaloA020_27050).
D-Glycerate <=> Hydroxypyruvate. D-Glycerate + NAD+ <=> Hydroxypyruvate + NADH + H+ (R01388, EC 1.1.1.29, 1.1.1.81). Catalysed by glycerate dehydrogenase: hprA (HaloA020_30630); glyoxylate/hydroxypyruvate reductase: HaloA020_03500.
D-Glycerate <=> Hydroxypyruvate. D-Glycerate + NADP+ <=> Hydroxypyruvate + NADPH + H+ (R01392, EC 1.1.1.79, 1.1.1.81). Catalysed by glyoxylate/hydroxypyruvate reductase: HaloA020_03500.
D-Glycerate => 2-Phospho-D-glycerate. D-Glycerate + ATP <=> 2-Phospho-D-glycerate + ADP (R08572, EC 2.7.1.165). Catalysed by glycerate 2-kinase: HaloA020_05320.
2-Phospho-D-glycerate <=> 3-Phospho-D-glycerate (R01518, EC 5.4.2.12). Catalysed by 2,3-bisphosphoglycerate-independent phosphoglycerate mutase: gpmI (HaloA020_12200).

Other genes on the map
HaloA020_25870: hypothetical protein [K02226; EC 3.1.3.73]

Name of this pathway: Glycine, serine and threonine metabolism - Halomonas sp. A020
KEGG pathway haaz00260
Class: Metabolism > Amino acid metabolism

Modules complete in this genome
Serine biosynthesis, glycerate-3P => serine (M00020)
Ectoine biosynthesis, aspartate => ectoine (M00033)
Threonine biosynthesis, aspartate => homoserine => threonine (M00018)
Betaine biosynthesis, choline => betaine (M00555)
Glycine cleavage system (M00621)
Betaine degradation, bacteria, betaine => pyruvate (M00975)
Ectoine degradation, ectoine => aspartate (M00919)
